One subsystem of NP_bin_53_pep (JianfengLiu1/Biohydrogen_GEMs_iMeta), a genome-scale metabolic model of an organism or community that the file does not name: 10 reactions and 13 genes.
The model file names no subsystems; reactions are grouped by the subsystem or pathway that their identifiers have in BiGG, VMH, KEGG or MetaCyc, so a group may be only a fragment of its pathway.

reaction | equation | compartment | EC | gene rule | PMID
Oxoglutarate dehydrogenase (dihydrolipoamide S-succinyltransferase) | CoA + S Succinyldihydrolipoamide -> Dihydrolipoamide + Succinyl-CoA | cytosol | 2.3.1.61 | NP_bin_53_GM001268 | -
Succinyl-CoA synthetase (ADP-forming) | ATP + CoA + Succinate <-> ADP + Phosphate + Succinyl-CoA | cytosol | 6.2.1.5 | NP_bin_53_GM001410 or (NP_bin_53_GM001410 and NP_bin_53_GM001411) | -
Fumarase | Fumarate + H2O <-> L-Malate | cytosol | 4.2.1.2 | NP_bin_53_GM001408 and NP_bin_53_GM001409 | -
Malate dehydrogenase | L-Malate + NAD+ <-> H+ + NADH + Oxaloacetate | cytosol | 1.1.1.299, 1.1.1.37 | NP_bin_53_GM000786 | -
Citrate synthase | Acetyl-CoA + H2O + Oxaloacetate -> Citrate + CoA + H+ | cytosol | 2.3.3.1, 2.3.3.16, 2.3.3.3 | - | -
Aconitate hydratase | Citrate <-> Isocitrate | cytosol | 4.2.1.3 | NP_bin_53_GM001673 | -
Isocitrate dehydrogenase (NADP) | Isocitrate + NADP+ <-> 2-Oxoglutarate + CO2 + NADPH | cytosol | 1.1.1.42 | NP_bin_53_GM001114 | -
2-Oxogluterate dehydrogenase | 2-Oxoglutarate + CoA + NAD+ -> CO2 + NADH + Succinyl-CoA | cytosol | 1.2.1.52, 1.2.4.2, 1.8.1.4, 2.3.1.61 | NP_bin_53_GM000005 or NP_bin_53_GM001268 | -
MNXR84838 | 2-Oxoglutarate + CoA + 2 Oxidized ferredoxin -> CO2 + 2 Reduced ferredoxin + H+ + Succinyl-CoA | cytosol | - | NP_bin_53_GM001034 and NP_bin_53_GM001035 | -
Citrate lyase | Citrate -> Acetate + Oxaloacetate | cytosol | 4.1.3.6 | NP_bin_53_GM001344 or (NP_bin_53_GM000071 and NP_bin_53_GM001344) | -

Genes: NP_bin_53_GM001673, NP_bin_53_GM000005, NP_bin_53_GM001268, NP_bin_53_GM001344, NP_bin_53_GM000071, NP_bin_53_GM001408, NP_bin_53_GM001409, NP_bin_53_GM001114, NP_bin_53_GM001034, NP_bin_53_GM001035, NP_bin_53_GM000786, NP_bin_53_GM001410, NP_bin_53_GM001411

Subsystem: Citric Acid Cycle